Pathway: Two-component system - Synechocystis sp. PCC 6803 PCC-N
KEGG pathway sys02020
Organism: Synechocystis sp. PCC 6803 PCC-N (Prokaryotes > Bacteria > Cyanobacteriota > Synechocystis)
The steps and any description are KEGG's general ones. This genome's genes are matched to them by orthology.
Class: Environmental Information Processing > Signal transduction

Interactions and regulation (reference wiring, genes placed by orthology)
  Orthophosphate is linked to sphS (relation type not given).
  sphS activates slr0081 and slr1037 by phosphorylation.
  Potassium cation activates kdpD.
  Nickel is linked to sll0798 (relation type not given).
  sll0798 activates sll0797 by phosphorylation.
  sll0797 induces expression of slr0793, slr0794, slr0795 and nreB.
  Manganese is linked to slr0640 (relation type not given).
  slr0640 activates slr1837 by phosphorylation.
  slr1837 represses expression of mntC, mntA and mntB.
  sasA activates rpaA by phosphorylation.
  The complex of pilJ/mcpA + sll1293 activates slr1214/sll1291/slr1041 and slr1042/sll1292 by phosphorylation.
  The complex of sll0040 + pixJ1 + sll0043 activates sll0038 and sll0039 by phosphorylation.
  cph1 activates rcp1 by phosphorylation.

Genes
  sphS (SYNPCCN_2125): phosphate regulon regulator SphS/Hik07 [K07636; EC 2.7.13.3]
  slr0081 (SYNPCCN_2590): OmpR subfamily protein PhoB/HisB/SphR/Rre29 [K07657]
  slr1037 (SYNPCCN_0601): CheY subfamily protein Rre10 [K07658]
  sll0540 (SYNPCCN_2540): hypothetical protein [K02040]
  pstS (SYNPCCN_2376): phosphate-binding periplasmic protein precursor [K02040]
  sphX (SYNPCCN_2377): SphX protein precursor [K02040]
  pstS (SYNPCCN_1260): periplasmic phosphate binding protein [K02040]
  kdpD (SYNPCCN_1355): potassium-transporting ATPase subunit D [K07646; EC 2.7.13.3]
  kdpA (SYNPCCN_1351): potassium-transporting ATPase subunit A [K01546]
  kdpB (SYNPCCN_1352): potassium-transporting ATPase subunit B [K01547; EC 7.2.2.6]
  kdpC (SYNPCCN_1354): potassium-transporting ATPase subunit C [K01548]
  sll1898 (SYNPCCN_1606): hypothetical protein [K02259; EC 1.17.99.9]
  dnaA (SYNPCCN_1224): chromosomal replication initiator protein DnaA [K02313]
  sll0798 (SYNPCCN_2732): sensory transduction histidine kinase NrsS/RppB/Hik30 [K11328; EC 2.7.13.3]
  sll0797 (SYNPCCN_2733): OmpR subfamily protein NrsR/RppA/Rre33 [K11330]
  slr0793 (SYNPCCN_2734): hypothetical protein [K11327]
  slr0794 (SYNPCCN_2735): cation or drug efflux system protein [K11326]
  slr0795 (SYNPCCN_2736): hypothetical protein [K11331; EC 3.2.1.17]
  nreB (SYNPCCN_2737): nickel resistance protein [K07785]
  slr0640 (SYNPCCN_2394): sensory transduction histidine kinase Hik27/ManS [K11520; EC 2.7.13.3]
  slr1837 (SYNPCCN_0869): OmpR subfamily protein ManR/Rre16 [K11521]
  mntC (SYNPCCN_1342): Mn transporter subunit [K11601]
  mntA (SYNPCCN_1341): Mn transporter subunit [K11603; EC 7.2.2.5]
  mntB (SYNPCCN_1340): Mn transporter subunit [K11602]
  ycf26 (SYNPCCN_0110): sensory histidine kinase NblS/DspA/Dfr/Hik33 [K07769; EC 2.7.13.3]
  sasA (SYNPCCN_2176): sensory transduction histidine kinase SasA/Hik8 [K08479; EC 2.7.13.3]
  rpaA (SYNPCCN_2688): OmpR subfamily protein RpaA/Ycf27/Crr31/Rre31 [K10697]
  rpaB (SYNPCCN_1833): OmpR subfamily protein Ycf27/Rre26 [K11329]
  slr1679 (SYNPCCN_1786): hypothetical protein [K08641; EC 3.4.13.22]
  sll0034 (SYNPCCN_2832): hypothetical protein [K07260; EC 3.4.17.14]
  me (SYNPCCN_0085): malic enzyme [K00027; EC 1.1.1.38]
  desA (SYNPCCN_1593): fatty acid desaturase [K10255; EC 1.14.19.23, 1.14.19.45]
  slr1668 (SYNPCCN_3083): hypothetical protein [K07346]
  glnB (SYNPCCN_1960): nitrogen regulatory protein P-II [K04751]
  glnN (SYNPCCN_1937): glutamate--ammonia ligase [K01915; EC 6.3.1.2]
  glnA (SYNPCCN_0479): glutamate--ammonia ligase [K01915; EC 6.3.1.2]
  thl (SYNPCCN_1305): acetyl coenzyme A acetyltransferase [K00626; EC 2.3.1.9]
  hofG (SYNPCCN_1173): general secretion pathway protein G [K02650]
  hofG (SYNPCCN_1174): general secretion pathway protein G [K02650]
  pilA4 (SYNPCCN_2950): type 4 pilin-like protein [K02650]
  slr1043 (SYNPCCN_0451): hypothetical protein [K03408]
  pilJ (SYNPCCN_0624): methyl-accepting chemotaxis protein(MCP) homolog [K02660]
  mcpA (SYNPCCN_0452): methyl-accepting chemotaxis protein [K02660]
  sll1293 (SYNPCCN_0625): hypothetical protein [K02659]
  slr1214 (SYNPCCN_0821): PatA subfamily protein Rre15 [K02657]
  sll1291 (SYNPCCN_0627): PatA subfamily protein Rre12/TaxP2 [K02657]
  slr1041 (SYNPCCN_0449): PatA subfamily protein PilG/TaxP3/Rre6 [K02657]
  slr1042 (SYNPCCN_0450): CheY subfamily protein PilH/TaxY3/Rre7 [K02658]
  sll1292 (SYNPCCN_0626): CheY subfamily protein Rre11/TaxY2 [K02658]
  pixJ1 (SYNPCCN_2822): phytochrome-like photoreceptor protein for positive phototaxis [K11525]
  sll0040 (SYNPCCN_2823): hypothetical protein [K11524]
  sll0043 (SYNPCCN_2820): CheA like protein Hik18 [K11526]
  sll0038 (SYNPCCN_2825): PatA subfamily protein PixG/PisG/TaxP1/Rer1/Rre36 [K11522]
  sll0039 (SYNPCCN_2824): CheY subfamily protein PixH/PisH/Rre35 [K11523]
  cph1 (SYNPCCN_2342): cyanobacterial phytochrome Cph1/Hik35 [K11354; EC 2.7.13.3]
  rcp1 (SYNPCCN_2343): CheY subfamily protein Rcp1/Rcp/Rre27 [K11355]
  divK (SYNPCCN_0528): cell division response regulator DivK/Rre42 [K11443]
  sll1924 (SYNPCCN_0685): hypothetical protein [K10914]
  sll1371 (SYNPCCN_1684): catabolite gene activator protein [K10914]
  slr2079 (SYNPCCN_1390): hypothetical protein [K01425; EC 3.5.1.2]
  slr1969 (SYNPCCN_1621): hybrid sensory kinase CikA/Hik24 [K11356; EC 2.7.13.3]
  cydA (SYNPCCN_0610): cytochrome oxidase d subunit I [K00425; EC 7.1.1.7]
  cydB (SYNPCCN_0611): cytochrome oxidase d subunit II [K00426; EC 7.1.1.7]
  gumB (SYNPCCN_0649): GumB protein [K01991]
  slr0328 (SYNPCCN_2065): low molecular weight phosphotyrosine protein phosphatase [K25307; EC 3.1.3.48]
  slr0624 (SYNPCCN_2662): hypothetical protein [K01791; EC 5.1.3.14]
  slr0897 (SYNPCCN_2482): endo-1,4-beta-glucanase [K01179; EC 3.2.1.4]
